One subsystem of 1122979.3 (emmamglass/bacterialvaginosis_interactions), a genome-scale metabolic model of Prevotella amnii DSM 23384 = JCM 14753: 15 reactions and 15 genes.
The model file names no subsystems; reactions are grouped by the subsystem or pathway that their identifiers have in BiGG, VMH, KEGG or MetaCyc, so a group may be only a fragment of its pathway.
The model names genes by KEGG entries, such as ptp:RCA23_c30470. These are probably homologs, not this organism's own genes.

1. Shikimate 5-Dehydrogenase, EC 1.1.1.25, 1.1.1.282
   NADP + Shikimate <=> NADPH + 3-Dehydroshikimate + H+  (cytosol)
   Genes: ptp:RCA23_c30470 or pfus:ADJ77_08255

2. 3-DEHYDROQUINATE-DEHYDRATASE-RXN, EC 4.2.1.10
   5-Dehydroquinate <=> H2O + 3-Dehydroshikimate  (cytosol)
   Genes: pdn:HMPREF9137_0442

3. ATP:shikimate 3-phosphotransferase, EC 2.7.1.71
   ATP + Shikimate <=> ADP + H+ + 3-phosphoshikimate  (cytosol)
   Genes: poc:NCTC13071_00438

4. 3-Phosphoshikimate 1-Carboxyvinyltransferase, EC 2.5.1.19
   3-phosphoshikimate + Phosphoenolpyruvate => 5-O--1-Carboxyvinyl-3-phosphoshikimate + Phosphate  (cytosol)
   Genes: emg:BBD33_02220 or pdn:HMPREF9137_0069

5. Chorismate Synthase, EC 4.2.3.5
   5-O--1-Carboxyvinyl-3-phosphoshikimate => Phosphate + Chorismate  (cytosol)
   Genes: pdn:HMPREF9137_1459

6. Chorismate Mutase, EC 5.4.99.5
   Chorismate => Prephenate  (cytosol)
   Genes: pfus:ADJ77_03715

7. L-arogenate:2-oxoglutarate aminotransferase, EC 2.6.1.57, 2.6.1.78
   Pretyrosine + Oxaloacetate <=> L-Aspartate + Prephenate  (cytosol)
   Genes: mdv:C5Q96_00430

8. ANS, EC 4.1.3.27
   L-Glutamine + Chorismate => Pyruvate + L-Glutamate + H+ + Anthranilate  (cytosol)
   Genes: pit:PIN17_A1708

9. ANPRT, EC 2.4.2.18
   Anthranilate + PRPP => PPi + H+ + N-5-phosphoribosyl-anthranilate  (cytosol)
   Genes: daa:AKL17_1428

10. Pra Isomerase, EC 5.3.1.24
   N-5-phosphoribosyl-anthranilate <=> 1-(2-carboxyphenylamino)-1-deoxyribulose 5-phosphate  (cytosol)
   Genes: poc:NCTC13071_01925

11. 1-(2-Carboxyphenylamino)-1-deoxy-D-ribulose-5-phosphate, EC 4.1.1.48
   H+ + 1-(2-carboxyphenylamino)-1-deoxyribulose 5-phosphate => Indoleglycerol phosphate + H2O + CO2  (cytosol)
   Genes: pdt:Prede_2066

12. Chorismate Pyruvate-Lyase (Amino-Accepting; Anthranilate-Forming), EC 4.1.3.27
   NH3 + Chorismate => H2O + Pyruvate + H+ + Anthranilate  (cytosol)
   Genes: pit:PIN17_A1708

13. 2-Deoxy-D-Arabino-Heptulosonate 7-Phosphate Synthetase, Mitochondrial, EC 2.5.1.54, 4.1.2.15
   H2O + Phosphoenolpyruvate + D-Erythrose4-phosphate => Phosphate + DAHP  (cytosol)

14. 3-Dehydroquinate-Synthase-Rxn.D, EC 4.2.3.4
   DAHP => 5-Dehydroquinate + Phosphate  (cytosol)
   Genes: cpel:CPEL_0765 or pmz:HMPREF0659_A7146

15. L-Arogenate:Nadp+ Oxidoreductase, EC 1.3.1.78, 1.3.1.79
   NADP + Pretyrosine => NADPH + CO2 + L-Tyrosine  (cytosol)

Subsystem: Phenylalanine, tyrosine and tryptophan biosynthesis